Path2Models BMID000000142650: Pyruvate metabolism
Organism: Chlamydophila pneumoniae (strain LPCoLN)
18 reactions and 20 genes.
The model assigns no subsystems; reactions are grouped by the KEGG pathway of their KEGG reaction, so a group may be only a fragment of its pathway. Arrows are two-way because the pipeline did not curate directions.

reaction | equation | compartment | EC | gene rule | PMID
Acetyl-CoA:carbon-dioxide ligase (ADP-forming) | H(+) + malonyl-CoA(5-) + ADP + phosphate <=> acetyl-CoA(4-) + ATP + bicarbonate | intracellular | 6.4.1.2 | CPK_ORF00562 or CPK_ORF00688 or CPK_ORF00689 or CPK_ORF00923 | -
acetyl-CoA:enzyme N6-(dihydrolipoyl)lysine S-acetyltransferase | dihydrolipoylprotein + acetyl-CoA(4-) <=> CoA + [Dihydrolipoyllysine-residue acetyltransferase] S-acetyldihydrolipoyllysine | intracellular | 2.3.1.12 | CPK_ORF00814 or CPK_ORF00240 or CPK_ORF00812 or CPK_ORF00813 | -
R03270 | H(+) + [Dihydrolipoyllysine-residue acetyltransferase] S-acetyldihydrolipoyllysine + Thiamine diphosphate <=> 2-Hydroxyethyl-ThPP + Enzyme N6-(lipoyl)lysine | intracellular | 1.2.4.1 | CPK_ORF00812 or CPK_ORF00813 or CPK_ORF00240 or CPK_ORF00814 | -
pyruvate:thiamin diphosphate acetaldehydetransferase (decarboxylating) | H(+) + H(+) + pyruvate + Thiamine diphosphate <=> CO(2) + 2-Hydroxyethyl-ThPP | intracellular | 1.2.4.1, 2.2.1.6, 4.1.1.1 | CPK_ORF00812 or CPK_ORF00813 or CPK_ORF00240 or CPK_ORF00814 | -
GTP:oxaloacetate carboxy-lyase (adding GTP;phosphoenolpyruvate-forming) | H(+) + oxaloacetate + GTP <=> CO(2) + GDP(2-) + phosphoenolpyruvate | intracellular | 4.1.1.32 | CPK_ORF00257 | -
ITP:oxaloacetate carboxy-lyase (adding ITP; phosphoenolpyruvate-forming) | H(+) + CO(2) + phosphoenolpyruvate + IDP <=> ITP(3-) + oxaloacetate | intracellular | 4.1.1.32, 4.1.1.49 | CPK_ORF00257 | -
(S)-malate:NAD+ oxidoreductase | H(+) + NADH(2-) + oxaloacetate <=> NAD(+) + (S)-malate | intracellular | 1.1.1.299, 1.1.1.37, 1.1.1.38 | CPK_ORF00455 | -
(S)-malate hydro-lyase (fumarate-forming) | H2O + fumarate(2-) <=> (S)-malate | intracellular | 4.2.1.2 | CPK_ORF00439 | -
(S)-malate:NADP+ oxidoreductase | H(+) + oxaloacetate + NADPH <=> NADP(+) + (S)-malate | intracellular | 1.1.1.299, 1.1.1.82 | CPK_ORF00455 | -
enzyme N6-(dihydrolipoyl)lysine:NAD+ oxidoreductase | H(+) + NADH(2-) + Enzyme N6-(lipoyl)lysine <=> dihydrolipoylprotein + NAD(+) | intracellular | 1.8.1.4 | CPK_ORF00240 or CPK_ORF00886 or CPK_ORF00887 or CPK_ORF01042 or CPK_ORF00536 or CPK_ORF00812 or CPK_ORF00813 or CPK_ORF00814 | -
ATP:oxaloacetate carboxy-lyase (transphosphorylating;phosphoenolpyruvate-forming) | CO(2) + ADP + phosphoenolpyruvate <=> ATP + oxaloacetate | intracellular | 4.1.1.49 | CPK_ORF00257 | -
phosphate:oxaloacetate carboxy-lyase (adding phosphate;phosphoenolpyruvate-forming) | H(+) + oxaloacetate + phosphate <=> CO(2) + H2O + phosphoenolpyruvate | intracellular | 4.1.1.31 | CPK_ORF00257 | -
pyruvate:ferredoxin 2-oxidoreductase (CoA-acetylating) | H(+) + CO(2) + reduced ferredoxin + acetyl-CoA(4-) <=> CoA + oxidized ferredoxin + pyruvate | intracellular | 1.2.7.-, 1.2.7.1 | CPK_ORF00240 or CPK_ORF00812 or CPK_ORF00813 or CPK_ORF00814 | -
ATP:pyruvate 2-O-phosphotransferase | pyruvate + ATP <=> H(+) + ADP + phosphoenolpyruvate | intracellular | 2.7.1.40 | CPK_ORF00607 or CPK_ORF00018 | -
NTP:pyruvate O2-phosphotransferase | pyruvate + ribonucleoside triphosphate <=> ribonucleoside diphosphate + phosphoenolpyruvate | intracellular | 2.7.1.40 | CPK_ORF00607 | -
ATP:pyruvate,water phosphotransferase | H2O + pyruvate + ATP <=> 2 H(+) + AMP + phosphoenolpyruvate + phosphate | intracellular | 2.7.9.2 | CPK_ORF00607 | -
Acetyl-CoA:formate C-acetyltransferase | CoA + pyruvate <=> acetyl-CoA(4-) + formate | intracellular | 1.97.1.4, 2.3.1.54 | CPK_ORF00240 or CPK_ORF00812 or CPK_ORF00813 or CPK_ORF00814 | -
Succinate:ubiquinone oxidoreductase | succinate(2-) + Ubiquinone <=> Ubiquinol + fumarate(2-) | intracellular | 1.3.5.1 | CPK_ORF00195 or CPK_ORF00196 or CPK_ORF00197 | -